Pathway: Metabolic pathways - Companilactobacillus crustorum (part 3 of 3)
KEGG pathway lct01100
Organism: Companilactobacillus crustorum (Prokaryotes > Bacteria > Bacilli > Companilactobacillus)
The steps and any description are KEGG's general ones. This genome's genes are matched to them by orthology.

[Further reactions]
  Riboflavin <=> FMN. FMN + H2O <=> Riboflavin + Orthophosphate (R00548, EC 3.1.3.102). Catalysed by FMN hydrolase / 5-amino-6-(5-phospho-D-ribitylamino)uracil phosphatase: BI355_0695, BI355_0727.
  Thiamin diphosphate <=> Thiamin monophosphate. Thiamin diphosphate + H2O <=> Thiamin monophosphate + Orthophosphate (R00615, EC 3.6.1.-). Catalysed by ribosome biogenesis GTPase / thiamine phosphate phosphatase: BI355_0844.
  Thiamin diphosphate <=> Thiamin triphosphate. Thiamin diphosphate + ADP <=> Thiamin triphosphate + AMP (R11319, EC 2.7.4.3). Catalysed by adenylate kinase: BI355_0427.
  Inositol 1-phosphate <=> myo-Inositol. Inositol 1-phosphate + H2O <=> myo-Inositol + Orthophosphate (R01185, EC 3.1.3.25). Catalysed by myo-inositol-1(or 4)-monophosphatase: BI355_1261.
  Menaquinone <=> Menaquinol. Menaquinone + H+ + NADH <=> Menaquinol + NAD+ (R02964, EC 1.6.5.2). Catalysed by NAD(P)H dehydrogenase (quinone): BI355_2206.
  2-Polyprenyl-6-methoxy-1,4-benzoquinone <=> 2-Polyprenyl-3-methyl-6-methoxy-1,4-benzoquinone. 2-Polyprenyl-6-methoxy-1,4-benzoquinone + S-Adenosyl-L-methionine <=> 2-Polyprenyl-3-methyl-6-methoxy-1,4-benzoquinone + S-Adenosyl-L-homocysteine (R08774). Catalysed by demethylmenaquinone methyltransferase / 2-methoxy-6-polyprenyl-1,4-benzoquinol methylase: BI355_0185.
  Links Ubiquinol and Ubiquinone. 2 Ubiquinol + Oxygen + 4 H+ <=> 2 Ubiquinone + 2 H2O + 4 H+ (R11325, EC 7.1.1.7). Catalysed by cytochrome bd ubiquinol oxidase subunit I: BI355_0039; cytochrome bd ubiquinol oxidase subunit II: BI355_0038.
  meso-2,6-Diaminoheptanedioate <=> UDP-N-acetylmuramoyl-L-alanyl-gamma-D-glutamyl-meso-2,6-diaminopimelate. ATP + UDP-N-acetylmuramoyl-L-alanyl-D-glutamate + meso-2,6-Diaminoheptanedioate <=> ADP + Orthophosphate + UDP-N-acetylmuramoyl-L-alanyl-gamma-D-glutamyl-meso-2,6-diaminopimelate (R02788, EC 6.3.2.13). Catalysed by UDP-N-acetylmuramoyl-L-alanyl-D-glutamate--2,6-diaminopimelate ligase: BI355_0063.
  UDP-N-acetylmuramoyl-L-alanyl-gamma-D-glutamyl-meso-2,6-diaminopimelate <=> UDP-N-acetylmuramoyl-L-alanyl-D-glutamyl-6-carboxy-L-lysyl-D-alanyl-D-alanine. ATP + UDP-N-acetylmuramoyl-L-alanyl-gamma-D-glutamyl-meso-2,6-diaminopimelate + D-Alanyl-D-alanine <=> ADP + Orthophosphate + UDP-N-acetylmuramoyl-L-alanyl-D-glutamyl-6-carboxy-L-lysyl-D-alanyl-D-alanine (R04617, EC 6.3.2.10). Catalysed by UDP-N-acetylmuramoyl-tripeptide--D-alanyl-D-alanine ligase: BI355_0374.
  UDP-N-acetylmuramoyl-L-alanyl-D-glutamyl-6-carboxy-L-lysyl-D-alanyl-D-alanine <=> Undecaprenyl-diphospho-N-acetylmuramoyl-L-alanyl-D-glutamyl-meso-2,6-diaminopimeloyl-D-alanyl-D-alanine. UDP-N-acetylmuramoyl-L-alanyl-D-glutamyl-6-carboxy-L-lysyl-D-alanyl-D-alanine + di-trans,poly-cis-Undecaprenyl phosphate <=> UMP + Undecaprenyl-diphospho-N-acetylmuramoyl-L-alanyl-D-glutamyl-meso-2,6-diaminopimeloyl-D-alanyl-D-alanine (R05630, EC 2.7.8.13). Catalysed by phospho-N-acetylmuramoyl-pentapeptide-transferase: BI355_1291.
  Undecaprenyl-diphospho-N-acetylmuramoyl-L-alanyl-D-glutamyl-meso-2,6-diaminopimeloyl-D-alanyl-D-alanine <=> Undecaprenyl-diphospho-N-acetylmuramoyl-(N-acetylglucosamine)-L-alanyl-D-glutamyl-meso-2,6-diaminopimeloyl-D-alanyl-D-alanine. Undecaprenyl-diphospho-N-acetylmuramoyl-L-alanyl-D-glutamyl-meso-2,6-diaminopimeloyl-D-alanyl-D-alanine + UDP-N-acetyl-alpha-D-glucosamine <=> Undecaprenyl-diphospho-N-acetylmuramoyl-(N-acetylglucosamine)-L-alanyl-D-glutamyl-meso-2,6-diaminopimeloyl-D-alanyl-D-alanine + UDP (R05032, EC 2.4.1.227). Catalysed by UDP-N-acetylglucosamine--N-acetylmuramyl-(pentapeptide) pyrophosphoryl-undecaprenol N-acetylglucosamine transferase: BI355_1289.
  Sucrose <=> D-Glucose + D-Fructose. Sucrose + H2O <=> D-Fructose + D-Glucose (R00801, EC 3.2.1.10, 3.2.1.20). Catalysed by oligo-1,6-glucosidase: BI355_0098; alpha-glucosidase: BI355_0945.
  alpha,alpha'-Trehalose 6-phosphate <=> D-Glucose. H2O + alpha,alpha'-Trehalose 6-phosphate <=> D-Glucose + D-Glucose 6-phosphate (R00837, EC 3.2.1.93). Catalysed by trehalose-6-phosphate hydrolase: BI355_0293.
  Cellobiose <=> D-Glucose. Cellobiose + H2O <=> 2 D-Glucose (R00306, EC 3.2.1.21). Catalysed by beta-glucosidase: BI355_0704.
  Cellodextrin <=> Cellobiose. Cellodextrin + (n-2) H2O <=> (n-2) D-Glucose + Cellobiose (R02887, EC 3.2.1.21). Catalysed by beta-glucosidase: BI355_0704.
  beta-D-Glucoside <=> D-Glucose. beta-D-Glucoside + H2O <=> D-Glucose + ROH (R03527, EC 3.2.1.21). Catalysed by beta-glucosidase: BI355_0704.
  3-Hydroxyanthranilate <=> Cinnavalininate. 2 3-Hydroxyanthranilate + 4 Oxygen <=> Cinnavalininate + 2 Superoxide + 2 Hydrogen peroxide + 2 H+ (R02670, EC 1.11.1.6). Catalysed by catalase: BI355_1419.
  Nicotinate D-ribonucleotide <=> Nicotinate. Nicotinate D-ribonucleotide + Diphosphate + ADP + Orthophosphate <=> Nicotinate + 5-Phospho-alpha-D-ribose 1-diphosphate + ATP + H2O + H+ (R01724, EC 6.3.4.21). Catalysed by nicotinate phosphoribosyltransferase: BI355_1743.
  NAD+ <=> NADP+. ATP + NAD+ <=> ADP + NADP+ (R00104, EC 2.7.1.23). Catalysed by NAD+ kinase: BI355_1580.
  NAD+ <=> Nicotinamide. NAD+ + Histone N6-acetyl-L-lysine + H2O <=> Nicotinamide + Histone-L-lysine + O-Acetyl-ADP-ribose + H+ (R10633, EC 2.3.1.286). Catalysed by NAD-dependent protein deacetylase/lipoamidase: BI355_0348.
  NAD+ <=> Nicotinamide. NAD+ + Protein N6-acetyl-L-lysine + H2O <=> Nicotinamide + Protein lysine + O-Acetyl-ADP-ribose + H+ (R10634, EC 2.3.1.286). Catalysed by NAD-dependent protein deacetylase/lipoamidase: BI355_0348.
  dGDP <=> dGTP. dGTP + Pyruvate <=> dGDP + Phosphoenolpyruvate (R01858, EC 2.7.1.40). Catalysed by pyruvate kinase: BI355_1155.
  dGDP <=> dGMP. ATP + dGMP <=> ADP + dGDP (R02090, EC 2.7.4.8). Catalysed by guanylate kinase: BI355_0837, BI355_2177.
  dCDP <=> dCMP. ATP + dCMP <=> ADP + dCDP (R01665, EC 2.7.4.25). Catalysed by CMP/dCMP kinase: BI355_1136.
  L-Alanine <=> Pyruvate. L-Alanine + NAD+ + H2O <=> Pyruvate + Ammonia + NADH + H+ (R00396, EC 1.4.1.1). Catalysed by alanine dehydrogenase: BI355_1939.
  L-Alanine <=> D-Alanine (R00401, EC 5.1.1.1). Catalysed by alanine racemase: BI355_0377.
  L-Citrulline <=> L-Arginine. L-Arginine + H2O <=> L-Citrulline + Ammonia (R00552, EC 3.5.3.6). Catalysed by arginine deiminase: BI355_0741.
  D-Glucono-1,5-lactone <=> beta-D-Glucose. beta-D-Glucose + NAD+ <=> D-Glucono-1,5-lactone + NADH + H+ (R01520, EC 1.1.1.47). Catalysed by glucose 1-dehydrogenase: BI355_2054.
  D-Glucono-1,5-lactone <=> beta-D-Glucose. beta-D-Glucose + NADP+ <=> D-Glucono-1,5-lactone + NADPH + H+ (R01521, EC 1.1.1.47). Catalysed by glucose 1-dehydrogenase: BI355_2054.
  D-Gluconic acid <=> 6-Phospho-D-gluconate. ATP + D-Gluconic acid <=> ADP + 6-Phospho-D-gluconate (R01737, EC 2.7.1.12). Catalysed by gluconokinase: BI355_1424, BI355_1428.
  O-Phospho-L-serine <=> L-Cysteine. O-Phospho-L-serine + Hydrogen sulfide <=> L-Cysteine + Orthophosphate (R07274, EC 2.5.1.47). Catalysed by cysteine synthase: BI355_1648.
  Thymidine <=> dTMP. ATP + Thymidine <=> ADP + dTMP (R01567, EC 2.7.1.21). Catalysed by thymidine kinase: BI355_1335.
  Maltose <=> D-Glucose. Maltose + H2O <=> 2 D-Glucose (R00028, EC 3.2.1.20). Catalysed by alpha-glucosidase: BI355_0945.
  Maltose <=> D-Glucose. Maltose + Orthophosphate <=> D-Glucose + beta-D-Glucose 1-phosphate (R01555, EC 2.4.1.8). Catalysed by maltose phosphorylase: BI355_0952.
  Tetrahydrobiopterin <=> 7,8-Dihydrobiopterin. Tetrahydrobiopterin + NADP+ <=> 7,8-Dihydrobiopterin + NADPH + H+ (R11765, EC 1.5.1.3). Catalysed by dihydrofolate reductase: BI355_1121.
  Naringenin <=> Naringenin 7-O-beta-D-glucoside. Naringenin 7-O-beta-D-glucoside + H2O <=> Naringenin + beta-D-Glucose (R13081, EC 3.2.1.21). Catalysed by beta-glucosidase: BI355_0704.
  (S)-4-Hydroxymandelonitrile <=> Dhurrin. Dhurrin + H2O <=> (S)-4-Hydroxymandelonitrile + beta-D-Glucose (R10035, EC 3.2.1.21). Catalysed by beta-glucosidase: BI355_0704.
  Galactosylceramide <=> Sulfatide. Sulfatide + H2O <=> Galactosylceramide + Sulfate (R04856, EC 3.1.6.1). Catalysed by arylsulfatase: BI355_0118.
  Reduced FMN <=> FMN. Reduced FMN + NADP+ <=> FMN + NADPH + H+ (R05706, EC 1.5.1.38). Catalysed by FMN reductase (NADPH): BI355_1349.
  (GalNAc)2 (GlcA)1 (S)2 <=> DWA-2. G12336 + H2O <=> DWA-2 + N-Acetylgalactosamine 4-sulfate (R07825, EC 3.2.1.35). Catalysed by hyaluronoglucosaminidase: BI355_1875.
  Propanoate <=> Propanoyl-CoA. Acetyl-CoA + Propanoate <=> Acetate + Propanoyl-CoA (R00928, EC 2.8.3.1). Catalysed by propionate CoA-transferase: BI355_0107.
  Propanoate <=> Propanoyl phosphate. ATP + Propanoate <=> ADP + Propanoyl phosphate (R01353, EC 2.7.2.1). Catalysed by acetate kinase: BI355_0032, BI355_0046, BI355_0649.
  D-Galactosamine 6-phosphate <=> D-Tagatose 6-phosphate. D-Galactosamine 6-phosphate + H2O <=> D-Tagatose 6-phosphate + Ammonia (R08365, EC 3.5.99.-). Catalysed by D-galactosamine 6-phosphate deaminase/isomerase: BI355_0230.
  D-Tagatose 6-phosphate <=> D-Tagatose 1,6-bisphosphate. D-Tagatose 6-phosphate + ATP <=> D-Tagatose 1,6-bisphosphate + ADP (R03236, EC 2.7.1.11, 2.7.1.144). Catalysed by 6-phosphofructokinase 1: BI355_1156; tagatose 6-phosphate kinase: BI355_2110.
  D-Tagatose 1,6-bisphosphate <=> D-Glyceraldehyde 3-phosphate. D-Tagatose 1,6-bisphosphate <=> Glycerone phosphate + D-Glyceraldehyde 3-phosphate (R01069, EC 4.1.2.40). Catalysed by tagatose 1,6-diphosphate aldolase: BI355_2111.
  D-Tagatose 6-phosphate <=> D-Tagatose 1,6-bisphosphate. CTP + D-Tagatose 6-phosphate <=> CDP + D-Tagatose 1,6-bisphosphate (R03237, EC 2.7.1.11). Catalysed by 6-phosphofructokinase 1: BI355_1156.
  D-Tagatose 6-phosphate <=> D-Tagatose 1,6-bisphosphate. UTP + D-Tagatose 6-phosphate <=> UDP + D-Tagatose 1,6-bisphosphate (R03238, EC 2.7.1.11). Catalysed by 6-phosphofructokinase 1: BI355_1156.
  D-Tagatose 6-phosphate <=> D-Tagatose 1,6-bisphosphate. ITP + D-Tagatose 6-phosphate <=> IDP + D-Tagatose 1,6-bisphosphate (R03239, EC 2.7.1.11). Catalysed by 6-phosphofructokinase 1: BI355_1156.
  myo-Inositol 4-phosphate <=> myo-Inositol. myo-Inositol 4-phosphate + H2O <=> myo-Inositol + Orthophosphate (R01186, EC 3.1.3.25). Catalysed by myo-inositol-1(or 4)-monophosphatase: BI355_1261.
  Glycerone <=> Glycerone phosphate. Phosphoenolpyruvate + Glycerone <=> Pyruvate + Glycerone phosphate (R01012, EC 2.7.1.121). Catalysed by phosphoenolpyruvate---glycerone phosphotransferase subunit DhaK: BI355_0722; phosphoenolpyruvate---glycerone phosphotransferase subunit DhaL: BI355_0723; phosphoenolpyruvate---glycerone phosphotransferase subunit DhaM: BI355_0724.
  3,4-Dihydroxymandelaldehyde <=> 3,4-Dihydroxyphenylethyleneglycol. 3,4-Dihydroxyphenylethyleneglycol + NAD+ <=> 3,4-Dihydroxymandelaldehyde + NADH + H+ (R04880, EC 1.1.1.1). Catalysed by acetaldehyde dehydrogenase / alcohol dehydrogenase: BI355_0651.
  3'-Phosphoadenylyl sulfate <=> Adenylyl sulfate. 3'-Phosphoadenylyl sulfate + H2O <=> Adenylyl sulfate + Orthophosphate (R00508, EC 3.1.3.7). Catalysed by bifunctional oligoribonuclease and PAP phosphatase NrnA: BI355_0559, BI355_2142.
  UDP-L-arabinose <=> UDP-L-arabinofuranose (R09009, EC 5.4.99.9). Catalysed by UDP-galactopyranose mutase: BI355_2273.
  Lactose <=> Lactose 6'-phosphate. Protein N(pi)-phospho-L-histidine + Lactose <=> Protein histidine + Lactose 6'-phosphate (R04393, EC 2.7.1.207). Catalysed by lactose PTS system EIIA component: BI355_1202, BI355_1206, BI355_2124; lactose PTS system EIICB component: BI355_1201, BI355_1205, BI355_2122.
  Lactose 6'-phosphate <=> D-Galactose 6-phosphate. Lactose 6'-phosphate + H2O <=> beta-D-Glucose + D-Galactose 6-phosphate (R03256, EC 3.2.1.85). Catalysed by 6-phospho-beta-galactosidase: BI355_1200, BI355_1204, BI355_2123.
  D-Galactose 6-phosphate <=> D-Tagatose 6-phosphate (R03240, EC 5.3.1.26). Catalysed by galactose-6-phosphate isomerase: BI355_2108, BI355_2109.
  Raffinose <=> Sucrose. Raffinose + H2O <=> D-Galactose + Sucrose (R01103, EC 3.2.1.22). Catalysed by alpha-galactosidase: BI355_0127.
  Melibiose <=> D-Glucose. Melibiose + H2O <=> D-Galactose + D-Glucose (R01101, EC 3.2.1.22). Catalysed by alpha-galactosidase: BI355_0127.
  D-Gal alpha 1->6D-Gal alpha 1->6D-Glucose <=> D-Galactose. D-Gal alpha 1->6D-Gal alpha 1->6D-Glucose + H2O <=> D-Galactose + Melibiose (R05549, EC 3.2.1.22). Catalysed by alpha-galactosidase: BI355_0127.
  Raffinose <=> Stachyose. Stachyose + H2O <=> Raffinose + D-Galactose (R03634, EC 3.2.1.22). Catalysed by alpha-galactosidase: BI355_0127.
  sn-Glycerol 3-phosphate <=> Glycerone phosphate. sn-Glycerol 3-phosphate + Oxygen <=> Glycerone phosphate + Hydrogen peroxide (R00846, EC 1.1.3.21). Catalysed by alpha-glycerophosphate oxidase: BI355_0112.
  sn-Glycerol 3-phosphate <=> Glycerol. ATP + Glycerol <=> ADP + sn-Glycerol 3-phosphate (R00847, EC 2.7.1.30). Catalysed by glycerol kinase: BI355_0111, BI355_1751, BI355_1752.
  sn-Glycerol 3-phosphate <=> Glycerone phosphate. sn-Glycerol 3-phosphate + FAD <=> Glycerone phosphate + FADH2 (R00848, EC 1.1.5.3). Catalysed by glycerol-3-phosphate dehydrogenase: BI355_0364.
  sn-Glycerol 3-phosphate <=> 1-Acyl-sn-glycerol 3-phosphate. Acyl phosphate + sn-Glycerol 3-phosphate <=> 1-Acyl-sn-glycerol 3-phosphate + Orthophosphate (R12241, EC 2.3.1.275). Catalysed by acyl phosphate:glycerol-3-phosphate acyltransferase: BI355_1100.
  1,2-Diacyl-sn-glycerol <=> Phosphatidate. ATP + 1,2-Diacyl-sn-glycerol <=> ADP + Phosphatidate (R02240, EC 2.7.1.107). Catalysed by diacylglycerol kinase (ATP): BI355_1715.
  1,2-Diacyl-sn-glycerol <=> 3-D-Glucosyl-1,2-diacylglycerol. UDP-glucose + 1,2-Diacyl-sn-glycerol <=> UDP + 3-D-Glucosyl-1,2-diacylglycerol (R02689, EC 2.4.1.336). Catalysed by 1,2-diacylglycerol 3-beta-glucosyltransferase: BI355_0941.
  Diglucosyldiacylglycerol <=> Glycerophosphoglycoglycerolipid. Phosphatidylglycerol + Diglucosyldiacylglycerol <=> 1,2-Diacyl-sn-glycerol + Glycerophosphoglycoglycerolipid (R05081, EC 2.7.8.20). Catalysed by lipoteichoic acid synthase: BI355_0714, BI355_0715, BI355_1490.
  1,2-Diacyl-sn-glycerol <=> 1,2-Diacyl-3-alpha-D-glucosyl-sn-glycerol. UDP-glucose + 1,2-Diacyl-sn-glycerol <=> UDP + 1,2-Diacyl-3-alpha-D-glucosyl-sn-glycerol (R10850, EC 2.4.1.337). Catalysed by 1,2-diacylglycerol 3-alpha-glucosyltransferase: BI355_1493.
  alpha-Kojibiosyldiacylglycerol <=> Glycerophosphoglycoglycerolipid. Phosphatidylglycerol + alpha-Kojibiosyldiacylglycerol <=> 1,2-Diacyl-sn-glycerol + Glycerophosphoglycoglycerolipid (R10849, EC 2.7.8.20). Catalysed by lipoteichoic acid synthase: BI355_0714, BI355_0715, BI355_1490.
  N-Acetyl-D-glucosamine 6-phosphate <=> D-Glucosamine 6-phosphate. N-Acetyl-D-glucosamine 6-phosphate + H2O <=> D-Glucosamine 6-phosphate + Acetate (R02059, EC 3.5.1.25). Catalysed by N-acetylglucosamine-6-phosphate deacetylase: BI355_0231, BI355_0235.
  N-Acetyl-D-glucosamine 6-phosphate <=> N-Acetylmuramic acid 6-phosphate. (R)-Lactate + N-Acetyl-D-glucosamine 6-phosphate <=> N-Acetylmuramic acid 6-phosphate + H2O (R08555, EC 4.2.1.126). Catalysed by N-acetylmuramic acid 6-phosphate etherase: BI355_1090.
  Lactosylceramide <=> Globotriaosylceramide. H2O + Globotriaosylceramide <=> D-Galactose + Lactosylceramide (R05961, EC 3.2.1.22). Catalysed by alpha-galactosidase: BI355_0127.
  CDP-diacylglycerol <=> Phosphatidylglycerophosphate. CDP-diacylglycerol + sn-Glycerol 3-phosphate <=> CMP + Phosphatidylglycerophosphate (R01801, EC 2.7.8.5). Catalysed by CDP-diacylglycerol---glycerol-3-phosphate 3-phosphatidyltransferase: BI355_1554.
  Phosphatidylglycerophosphate <=> Phosphatidylglycerol. Phosphatidylglycerophosphate + H2O <=> Phosphatidylglycerol + Orthophosphate (R02029, EC 3.1.3.27). Catalysed by phosphatidylglycerophosphatase: BI355_0783.
  Cardiolipin <=> Phosphatidylglycerol. 2 Phosphatidylglycerol <=> Cardiolipin + Glycerol (R07390, EC 2.7.8.-). Catalysed by cardiolipin synthase A/B: BI355_0215.
  D-Glucose 6-phosphate <=> D-Glucose. ATP + D-Glucose <=> ADP + D-Glucose 6-phosphate (R00299, EC 2.7.1.2). Catalysed by glucokinase: BI355_0809.
  D-Glucose 6-phosphate <=> D-Fructose 6-phosphate (R00771, EC 5.3.1.9). Catalysed by glucose-6-phosphate isomerase: BI355_0717.
  Cys-Gly <=> Glycine + L-Cysteine. Cys-Gly + H2O <=> L-Cysteine + Glycine (R00899, EC 3.4.11.2). Catalysed by aminopeptidase N: BI355_2022.
  R-S-Cysteinylglycine <=> S-Substituted L-cysteine. R-S-Cysteinylglycine + H2O <=> S-Substituted L-cysteine + Glycine (R04951, EC 3.4.11.2). Catalysed by aminopeptidase N: BI355_2022.
  Glutathione disulfide <=> Glutathione. 2 Glutathione + NADP+ <=> Glutathione disulfide + NADPH + H+ (R00115, EC 1.8.1.7). Catalysed by glutathione reductase (NADPH): BI355_0733, BI355_0912.
  Glutathione disulfide <=> Glutathione. Hydrogen peroxide + 2 Glutathione <=> Glutathione disulfide + 2 H2O (R00274, EC 1.11.1.9). Catalysed by glutathione peroxidase: BI355_1813.
  Peptide <=> L-Proline. Peptide + H2O <=> L-Proline + Peptide (R00135, EC 3.4.11.5). Catalysed by proline iminopeptidase: BI355_2093.
  L-Asparagine <=> L-Aspartate. ATP + L-Aspartate + Ammonia <=> AMP + Diphosphate + L-Asparagine (R00483, EC 6.3.1.1). Catalysed by aspartate--ammonia ligase: BI355_2008.
  L-Asparagine <=> L-Aspartate. ATP + L-Aspartate + L-Glutamine + H2O <=> AMP + Diphosphate + L-Asparagine + L-Glutamate (R00578, EC 6.3.5.4). Catalysed by asparagine synthase (glutamine-hydrolysing): BI355_1895.
  ITP <=> IMP. ITP + H2O <=> IMP + Diphosphate (R00720, EC 3.6.1.66). Catalysed by XTP/dITP diphosphohydrolase: BI355_0570.
  Ethanol <=> Acetaldehyde. Ethanol + NAD+ <=> Acetaldehyde + NADH + H+ (R00754, EC 1.1.1.1). Catalysed by acetaldehyde dehydrogenase / alcohol dehydrogenase: BI355_0651.
  D-Ribose <=> D-Ribose 5-phosphate. ATP + D-Ribose <=> ADP + D-Ribose 5-phosphate (R01051, EC 2.7.1.15). Catalysed by ribokinase: BI355_1729.
  ADP-ribose <=> D-Ribose 5-phosphate. ADP-ribose + H2O <=> AMP + D-Ribose 5-phosphate (R01054, EC 3.6.1.13, 3.6.1.-). Catalysed by ADP-ribose diphosphatase: BI355_1280.
  Butanal <=> Butanoyl-CoA. Butanal + CoA + NAD+ <=> Butanoyl-CoA + NADH + H+ (R01172, EC 1.2.1.10). Catalysed by acetaldehyde dehydrogenase / alcohol dehydrogenase: BI355_0651.
  (S)-Lactaldehyde <=> Methylglyoxal. (S)-Lactaldehyde + NADP+ <=> Methylglyoxal + NADPH + H+ (R02260, EC 1.1.1.283). Catalysed by methylglyoxal/glyoxal reductase: BI355_0457.
  Nicotinamide D-ribonucleotide <=> NAD+. ATP + Nicotinamide D-ribonucleotide <=> Diphosphate + NAD+ (R00137, EC 2.7.7.18). Catalysed by nicotinate-nucleotide adenylyltransferase: BI355_0786, BI355_1395.
  Deoxycytidine <=> Deoxyuridine. Deoxycytidine + H2O <=> Deoxyuridine + Ammonia (R02485, EC 3.5.4.5). Catalysed by cytidine deaminase: BI355_1025.
  Deoxyuridine <=> dUMP. ATP + Deoxyuridine <=> ADP + dUMP (R02099, EC 2.7.1.21). Catalysed by thymidine kinase: BI355_1335.
  (R)-S-Lactoylglutathione <=> Methylglyoxal. (R)-S-Lactoylglutathione <=> Glutathione + Methylglyoxal (R02530, EC 4.4.1.5). Catalysed by lactoylglutathione lyase: BI355_0955, BI355_1666.
  beta-D-Fructose 6-phosphate <=> alpha-D-Glucose 6-phosphate. alpha-D-Glucose 6-phosphate <=> beta-D-Fructose 6-phosphate (R02740, EC 5.3.1.9). Catalysed by glucose-6-phosphate isomerase: BI355_0717.
  2-Deoxy-D-ribose 5-phosphate <=> Deoxyribose. 2-Deoxy-D-ribose 5-phosphate + ADP <=> Deoxyribose + ATP (R02750, EC 2.7.1.15). Catalysed by ribokinase: BI355_1729.
  3-Oxoacyl-[acyl-carrier protein] <=> (3R)-3-Hydroxyacyl-[acyl-carrier protein]. (3R)-3-Hydroxyacyl-[acyl-carrier protein] + NADP+ <=> 3-Oxoacyl-[acyl-carrier protein] + NADPH + H+ (R02767, EC 1.1.1.100). Catalysed by 3-oxoacyl-[acyl-carrier protein] reductase: BI355_1556.
  UDP-N-acetylmuramoyl-L-alanine <=> UDP-N-acetylmuramoyl-L-alanyl-D-glutamate. ATP + UDP-N-acetylmuramoyl-L-alanine + D-Glutamate <=> ADP + Orthophosphate + UDP-N-acetylmuramoyl-L-alanyl-D-glutamate (R02783, EC 6.3.2.9). Catalysed by UDP-N-acetylmuramoylalanine--D-glutamate ligase: BI355_1290.
  UDP-N-acetylmuramoyl-L-alanyl-gamma-D-glutamyl-L-lysine <=> UDPMurNAc(oyl-L-Ala-D-gamma-Glu-L-Lys-D-Ala-D-Ala). ATP + UDP-N-acetylmuramoyl-L-alanyl-gamma-D-glutamyl-L-lysine + D-Alanyl-D-alanine <=> ADP + Orthophosphate + UDPMurNAc(oyl-L-Ala-D-gamma-Glu-L-Lys-D-Ala-D-Ala) (R04573, EC 6.3.2.10). Catalysed by UDP-N-acetylmuramoyl-tripeptide--D-alanyl-D-alanine ligase: BI355_0374.
  UDPMurNAc(oyl-L-Ala-D-gamma-Glu-L-Lys-D-Ala-D-Ala) <=> MurAc(oyl-L-Ala-D-gamma-Glu-L-Lys-D-Ala-D-Ala)-diphospho-undecaprenol. UDPMurNAc(oyl-L-Ala-D-gamma-Glu-L-Lys-D-Ala-D-Ala) + di-trans,poly-cis-Undecaprenyl phosphate <=> UMP + MurAc(oyl-L-Ala-D-gamma-Glu-L-Lys-D-Ala-D-Ala)-diphospho-undecaprenol (R05629, EC 2.7.8.13). Catalysed by phospho-N-acetylmuramoyl-pentapeptide-transferase: BI355_1291.
  MurAc(oyl-L-Ala-D-gamma-Glu-L-Lys-D-Ala-D-Ala)-diphospho-undecaprenol <=> Undecaprenyl-diphospho-N-acetylmuramoyl-(N-acetylglucosamine)-L-alanyl-gamma-D-glutamyl-L-lysyl-D-alanyl-D-alanine. MurAc(oyl-L-Ala-D-gamma-Glu-L-Lys-D-Ala-D-Ala)-diphospho-undecaprenol + UDP-N-acetyl-alpha-D-glucosamine <=> Undecaprenyl-diphospho-N-acetylmuramoyl-(N-acetylglucosamine)-L-alanyl-gamma-D-glutamyl-L-lysyl-D-alanyl-D-alanine + UDP (R05662, EC 2.4.1.227). Catalysed by UDP-N-acetylglucosamine--N-acetylmuramyl-(pentapeptide) pyrophosphoryl-undecaprenol N-acetylglucosamine transferase: BI355_1289.
  Undecaprenyl-diphospho-N-acetylmuramoyl-(N-acetylglucosamine)-L-alanyl-gamma-D-glutamyl-L-lysyl-D-alanyl-D-alanine <=> Undecaprenyl-diphospho-N-acetylmuramoyl-(N-acetylglucosamine)-L-alanyl-D-isoglutaminyl-L-lysyl-D-alanyl-D-alanine. ATP + Undecaprenyl-diphospho-N-acetylmuramoyl-(N-acetylglucosamine)-L-alanyl-gamma-D-glutamyl-L-lysyl-D-alanyl-D-alanine + Ammonia <=> ADP + Orthophosphate + Undecaprenyl-diphospho-N-acetylmuramoyl-(N-acetylglucosamine)-L-alanyl-D-isoglutaminyl-L-lysyl-D-alanyl-D-alanine (R05030, EC 6.3.5.13). Catalysed by lipid II isoglutaminyl synthase (glutamine-hydrolysing): BI355_0047; lipid II isoglutaminyl synthase (glutamine-hydrolysing): BI355_1336.
  XTP <=> Xanthosine 5'-phosphate. XTP + H2O <=> Xanthosine 5'-phosphate + Diphosphate (R02720, EC 3.6.1.66). Catalysed by XTP/dITP diphosphohydrolase: BI355_0570.
  Pantetheine <=> Pantetheine 4'-phosphate. ATP + Pantetheine <=> ADP + Pantetheine 4'-phosphate (R02971, EC 2.7.1.33). Catalysed by type I pantothenate kinase: BI355_2070.
  3-Mercaptolactate <=> Mercaptopyruvate. 3-Mercaptolactate + NAD+ <=> Mercaptopyruvate + NADH + H+ (R03104, EC 1.1.1.27). Catalysed by L-lactate dehydrogenase: BI355_0223, BI355_0380.
  UDP-N-acetylmuramoyl-L-alanine <=> UDP-N-acetylmuramate. ATP + UDP-N-acetylmuramate + L-Alanine <=> ADP + Orthophosphate + UDP-N-acetylmuramoyl-L-alanine (R03193, EC 6.3.2.8). Catalysed by UDP-N-acetylmuramate--alanine ligase: BI355_0766.
  2-Carboxy-2,5-dihydro-5-oxofuran-2-acetate <=> 2-Oxo-2,3-dihydrofuran-5-acetate. 2-Carboxy-2,5-dihydro-5-oxofuran-2-acetate <=> 2-Oxo-2,3-dihydrofuran-5-acetate + CO2 (R03470, EC 4.1.1.44). Catalysed by 4-carboxymuconolactone decarboxylase: BI355_1885, BI355_2048.
  2',3'-Cyclic AMP <=> 3'-AMP. 2',3'-Cyclic AMP + H2O <=> 3'-AMP (R03537, EC 3.1.4.16). Catalysed by 2',3'-cyclic-nucleotide 2'-phosphodiesterase: BI355_0546.
  2',3'-Cyclic UMP <=> 3'-UMP. 2',3'-Cyclic UMP + H2O <=> 3'-UMP (R03538, EC 3.1.4.16). Catalysed by 2',3'-cyclic-nucleotide 2'-phosphodiesterase: BI355_0546.
  Carbamate <=> Carbamoyl phosphate. ATP + Carbamate <=> ADP + Carbamoyl phosphate (R01395, EC 2.7.2.2, 6.3.5.5). Catalysed by carbamate kinase: BI355_0745; carbamoyl-phosphate synthase large subunit: BI355_1073, BI355_1995; carbamoyl-phosphate synthase small subunit: BI355_1072, BI355_1997.
  L-Selenocysteine <=> L-Alanine + Hydrogen selenide. L-Selenocysteine + Reduced acceptor <=> Hydrogen selenide + L-Alanine + Acceptor (R03599, EC 4.4.1.16). Catalysed by cysteine desulfurase / selenocysteine lyase: BI355_0088.
  Phylloquinone <=> Phylloquinol. Phylloquinone + NADH + H+ <=> Phylloquinol + NAD+ (R03816, EC 1.6.5.2). Catalysed by NAD(P)H dehydrogenase (quinone): BI355_2206.
  Glutaminyl-tRNA <=> L-Glutamyl-tRNA(Gln). Glutaminyl-tRNA + L-Glutamate + Orthophosphate + ADP <=> L-Glutamyl-tRNA(Gln) + L-Glutamine + ATP + H2O (R03905, EC 6.3.5.7). Catalysed by aspartyl-tRNA(Asn)/glutamyl-tRNA(Gln) amidotransferase subunit A: BI355_1717; aspartyl-tRNA(Asn)/glutamyl-tRNA(Gln) amidotransferase subunit B: BI355_1716; aspartyl-tRNA(Asn)/glutamyl-tRNA(Gln) amidotransferase subunit C: BI355_1718.
  L-Glutamyl-tRNA(Gln) <=> L-Glutamate. ATP + L-Glutamate + tRNA(Gln) <=> AMP + Diphosphate + L-Glutamyl-tRNA(Gln) (R03651, EC 6.1.1.24). Catalysed by nondiscriminating glutamyl-tRNA synthetase: BI355_0503.
  2',3'-Cyclic CMP <=> 3'-CMP. 2',3'-Cyclic CMP + H2O <=> 3'-CMP (R03929, EC 3.1.4.16). Catalysed by 2',3'-cyclic-nucleotide 2'-phosphodiesterase: BI355_0546.
  2-Aminoethylphosphonate <=> Phosphonoacetaldehyde. 2-Aminoethylphosphonate + Pyruvate <=> Phosphonoacetaldehyde + L-Alanine (R04152, EC 2.6.1.37). Catalysed by 2-aminoethylphosphonate-pyruvate transaminase: BI355_0462.
  alpha-D-Galactosyl-(1->4)-beta-D-galactosyl-(1->4)-beta-D-glucosyl-(1<->1)-ceramide <=> Lactosylceramide. alpha-D-Galactosyl-(1->4)-beta-D-galactosyl-(1->4)-beta-D-glucosyl-(1<->1)-ceramide + H2O <=> D-Galactose + Lactosylceramide (R03618, EC 3.2.1.22). Catalysed by alpha-galactosidase: BI355_0127.
  4-Hydroxyphenylethanol <=> 4-Hydroxyphenylacetaldehyde. 4-Hydroxyphenylethanol + NAD+ <=> 4-Hydroxyphenylacetaldehyde + NADH + H+ (R04304, EC 1.1.1.90). Catalysed by aryl-alcohol dehydrogenase: BI355_1148.
  L-Selenocystathionine <=> Selenohomocysteine. L-Selenocystathionine + H2O <=> Selenohomocysteine + Ammonia + Pyruvate (R04941, EC 4.4.1.13). Catalysed by cysteine-S-conjugate beta-lyase: BI355_0853, BI355_2121.
  L-Selenomethionine <=> Selenomethionyl-tRNA(Met). ATP + L-Selenomethionine + tRNA(Met) <=> AMP + Diphosphate + Selenomethionyl-tRNA(Met) (R04773, EC 6.1.1.10). Catalysed by methionyl-tRNA synthetase: BI355_0349.
  2',3'-Cyclic GMP <=> Guanosine 3'-phosphate. 2',3'-Cyclic GMP + H2O <=> Guanosine 3'-phosphate (R05135, EC 3.1.4.16). Catalysed by 2',3'-cyclic-nucleotide 2'-phosphodiesterase: BI355_0546.
  trans-3-Chloroallyl aldehyde <=> trans-3-Chloro-2-propene-1-ol. trans-3-Chloro-2-propene-1-ol + NAD+ <=> trans-3-Chloroallyl aldehyde + NADH + H+ (R05233, EC 1.1.1.1). Catalysed by acetaldehyde dehydrogenase / alcohol dehydrogenase: BI355_0651.
  cis-3-Chloroallyl aldehyde <=> cis-3-Chloro-2-propene-1-ol. cis-3-Chloro-2-propene-1-ol + NAD+ <=> cis-3-Chloroallyl aldehyde + NADH + H+ (R05234, EC 1.1.1.1). Catalysed by acetaldehyde dehydrogenase / alcohol dehydrogenase: BI355_0651.
  (R)-Lipoate <=> Lipoyl-AMP. ATP + (R)-Lipoate <=> Diphosphate + Lipoyl-AMP (R07770, EC 6.3.1.20). Catalysed by lipoate---protein ligase: BI355_1065.
  N-Acetyl-D-galactosamine <=> N-Acetyl-D-galactosamine 6-phosphate. N-Acetyl-D-galactosamine + Protein N(pi)-phospho-L-histidine <=> N-Acetyl-D-galactosamine 6-phosphate + Protein histidine (R08366, EC 2.7.1.-). Catalysed by N-acetylgalactosamine PTS system EIIA component: BI355_2096.
  D-Galactosamine <=> D-Galactosamine 6-phosphate. D-Galactosamine + Protein N(pi)-phospho-L-histidine <=> D-Galactosamine 6-phosphate + Protein histidine (R08367, EC 2.7.1.-). Catalysed by N-acetylgalactosamine PTS system EIIA component: BI355_2096; galactosamine PTS system EIIB component: BI355_2099; galactosamine PTS system EIIC component: BI355_2098; galactosamine PTS system EIID component: BI355_2097.
  scyllo-Inositol <=> 2,4,6/3,5-Pentahydroxycyclohexanone. scyllo-Inositol + NADP+ <=> 2,4,6/3,5-Pentahydroxycyclohexanone + NADPH + H+ (R09954, EC 1.1.1.-). Catalysed by scyllo-inositol 2-dehydrogenase (NADP+): BI355_0871.
  Linamarin <=> Acetone cyanohydrin. Linamarin + H2O <=> Acetone cyanohydrin + beta-D-Glucose (R10040, EC 3.2.1.21). Catalysed by beta-glucosidase: BI355_0704.
  (S)-2-Aminobutanoate <=> 2-Oxobutanoate. (S)-2-Aminobutanoate + 2-Oxoglutarate <=> 2-Oxobutanoate + L-Glutamate (R10991, EC 2.6.1.42). Catalysed by branched-chain amino acid aminotransferase: BI355_1677.
  (R)-Lipoate <=> Enzyme N6-(lipoyl)lysine. ATP + (R)-Lipoate + [Lipoyl-carrier protein]-L-lysine <=> Protein N6-(lipoyl)lysine + AMP + Diphosphate (R11143, EC 6.3.1.20). Catalysed by lipoate---protein ligase: BI355_1065.
  Isomaltose <=> D-Glucose. Isomaltose + H2O <=> alpha-D-Glucose + D-Glucose (R01718, EC 3.2.1.10). Catalysed by oligo-1,6-glucosidase: BI355_0098.
  Acyl-[acyl-carrier protein] <=> Acyl phosphate. Acyl-[acyl-carrier protein] + Orthophosphate <=> Acyl phosphate + Acyl-carrier protein (R12240, EC 2.3.1.274). Catalysed by phosphate acyltransferase: BI355_0859.
  (R)-Lipoate <=> Lipoylprotein. ATP + (R)-Lipoate + Glycine cleavage system H <=> Lipoylprotein + AMP + Diphosphate (R12433, EC 6.3.1.20). Catalysed by lipoate---protein ligase: BI355_1065.
  Dihydrolipoate <=> Dihydrolipoyl-AMP. ATP + Dihydrolipoate <=> Dihydrolipoyl-AMP + Diphosphate (R12434). Catalysed by lipoate---protein ligase: BI355_1065.
  Daidzin <=> Daidzein. Daidzin + H2O <=> Daidzein + beta-D-Glucose (R13051, EC 3.2.1.21). Catalysed by beta-glucosidase: BI355_0704.

[Other genes on the map]
  BI355_1330: ATP synthase subunit a [K02108]
  BI355_1328: ATP synthase subunit b [K02109]
  BI355_1329: ATP synthase subunit c [K02110]
  BI355_1326: ATP synthase subunit alpha [K02111; EC 7.1.2.2, 7.2.2.1]
  BI355_1324: ATP synthase subunit beta [K02112; EC 7.1.2.2, 7.2.2.1]
  BI355_1327: hypothetical protein [K02113]
  BI355_1323: ATP synthase epsilon chain [K02114]
  BI355_1325: ATP synthase gamma chain [K02115]
  BI355_0018: Glucosamine-6-phosphate deaminase [K02564; EC 3.5.99.6]
  BI355_0576: hypothetical protein [K03693]
  BI355_0027: NADH dehydrogenase-like protein [K03885; EC 1.6.5.9]
  BI355_1059: Penicillin-binding protein 1A [K05366; EC 2.4.99.28, 3.4.16.4]
  BI355_0062: hypothetical protein [K07258; EC 3.4.16.4]
  BI355_1292: Penicillin-binding protein 2B [K08724]
  BI355_0749: hypothetical protein [K12555; EC 2.4.99.28, 3.4.16.4]
  BI355_2201: hypothetical protein [K18770; EC 2.4.99.28, 3.4.16.4]
  BI355_0805: hypothetical protein [K21465]

[Modules complete in this genome]
  Cysteine biosynthesis, serine => cysteine (M00021)
  C10-C20 isoprenoid biosynthesis, bacteria (M00364)
  De novo purine biosynthesis, PRPP + glutamine => IMP (M00048)
  Polyamine biosynthesis, arginine => ornithine => putrescine (M00134)
  C1-unit interconversion, prokaryotes (M00140)
  Glycolysis, core module involving three-carbon compounds (M00002)
  PRPP biosynthesis, ribose-5P => PRPP (M00005)
  Pentose phosphate pathway, oxidative phase, glucose-6P => ribulose-5P (M00006)
  Glycolysis (Embden-Meyerhof pathway), glucose => pyruvate (M00001)
  Proline biosynthesis, glutamate => proline (M00015)
  Coenzyme A biosynthesis, pantothenate => CoA (M00120)
  UDP-Glc biosynthesis, Glc => UDP-Glc (M00549)
  Galactose degradation, Leloir pathway, galactose => alpha-D-glucose-1P (M00632)
  UDP-Gal biosynthesis, Gal => UDP-Gal (M00554)
  F-type ATPase, prokaryotes and chloroplasts (M00157)
  Phosphate acetyltransferase-acetate kinase pathway, acetyl-CoA => acetate (M00579)
  Pyruvate oxidation, pyruvate => acetyl-CoA (M00307)
  UDP-GlcNAc biosynthesis, prokaryotes, Fru-6P => UDP-GlcNAc (M00909)
  UDP-MurNAc biosynthesis, Fru-6P => UDP-MurNAc (M00995)
  UDP-Galf biosynthesis, UDP-Glc => UDP-Galf (M01004)
